A KEGG organism pathway
Organism: Francisella marina (Prokaryotes > Bacteria > other Gammaproteobacteria > Francisella)
The steps and any description are KEGG's general ones. This genome's genes are matched to them by orthology.

Reactions:
Hydrogen sulfide => L-Cysteine. O-Acetyl-L-serine + Hydrogen sulfide <=> L-Cysteine + Acetate (R00897, EC 2.5.1.47). Catalysed by cysteine synthase: cysK (F0R74_09525).

Name of this pathway: Sulfur cycle - Francisella marina
KEGG pathway fmi01320
Class: Pathway map

Modules complete in this genome:
Cysteine biosynthesis, serine => cysteine (M00021)
